Cardiolipin Biosynthesis CL(16:1(9Z)/16:1(9Z)/18:1(11Z)/18:1(11Z)) (SMP0098712, PW099735)

Organism: Drosophila melanogaster
Category: Metabolite Pathway / Metabolic

Reactions:
1. NADH + Dihydroxyacetone phosphate + Hydrogen Ion => NAD + Glycerol 3-phosphate; enzyme: Glycerol-3-phosphate dehydrogenase [NAD(+)], cytoplasmic (Gpdh)
2. Palmitoleyl-CoA + Glycerol 3-phosphate => Coenzyme A + LPA(16:1(9Z)/0:0); enzyme: BcDNA.GH07066 (mino)
3. LPA(16:1(9Z)/0:0) + Palmitoleyl-CoA => Coenzyme A + PA(16:1(9Z)/16:1(9Z)); enzyme: 1-acyl-sn-glycerol-3-phosphate acyltransferase (Agpat1)
4. Transport: PA(16:1(9Z)/16:1(9Z)) [Mitochondrial Outer Membrane] => PA(16:1(9Z)/16:1(9Z)) [Mitochondrial Inner Membrane]
5. Cytidine triphosphate + PA(16:1(9Z)/16:1(9Z)) => CDP-DG(16:1(9Z)/16:1(9Z)) + Pyrophosphate; enzyme: Phosphatidate cytidylyltransferase (CdsA-RA); EC 2.7.7.41
6. CDP-DG(16:1(9Z)/16:1(9Z)) + Glycerol 3-phosphate => Cytidine monophosphate + PGP(16:1(9Z)/16:1(9Z)); enzyme: CDP-diacylglycerol--glycerol-3-phosphate 3-phosphatidyltransferase (PL D); EC 2.7.8.5
7. PGP(16:1(9Z)/16:1(9Z)) + Water => PG(16:1(9Z)/16:1(9Z)) + Phosphate; enzyme: Phosphatidylglycerophosphatase and protein-tyrosine phosphatase 1 (PTPMT1)
8. PG(16:1(9Z)/16:1(9Z)) + CDP-DG(18:1(11Z)/18:1(11Z)) => Cytidine monophosphate + CL(16:1(9Z)/16:1(9Z)/18:1(11Z)/18:1(11Z)); enzyme: Probable cardiolipin synthase (CMP-forming) (CLS)

Linked pathways:
Glycolysis via Dihydroxyacetone phosphate

Proteins:
Phosphatidate cytidylyltransferase (CdsA-RA, B6IDT4); BcDNA.GH07066 (mino, Q9Y137); 1-acyl-sn-glycerol-3-phosphate acyltransferase (Agpat1, Q9VYJ4); Glycerol-3-phosphate dehydrogenase [NAD(+)], cytoplasmic (Gpdh, Q9VML0); CDP-diacylglycerol--glycerol-3-phosphate 3-phosphatidyltransferase (PL D, Q9VE36); Phosphatidylglycerophosphatase and protein-tyrosine phosphatase 1 (PTPMT1, Q9VCI6); Probable cardiolipin synthase (CMP-forming) (CLS, Q9VBN4)

Metabolites:
CDP-DG(16:1(9Z)/16:1(9Z)); CDP-DG(18:1(11Z)/18:1(11Z)); CL(16:1(9Z)/16:1(9Z)/18:1(11Z)/18:1(11Z)); Coenzyme A; Cytidine monophosphate; Cytidine triphosphate; Dihydroxyacetone phosphate; Glycerol 3-phosphate; Hydrogen Ion; LPA(16:1(9Z)/0:0); NAD; NADH; PA(16:1(9Z)/16:1(9Z)); PG(16:1(9Z)/16:1(9Z)); PGP(16:1(9Z)/16:1(9Z)); Palmitoleyl-CoA; Phosphate; Pyrophosphate; Water

Description:
Cardiolipin (CL) is an important component of the inner mitochondrial membrane where it constitutes about 20% of the total lipid composition. It is essential for the optimal function of numerous enzymes that are involved in mitochondrial energy metabolism (Wikipedia). Cardiolipin biosynthesis occurs mainly in the mitochondria, but there also exists an alternative synthesis route for CDP-diacylglycerol that takes place in the endoplasmic reticulum. This second route may supplement this pathway. All membrane-localized enzymes are coloured dark green in the image. First, dihydroxyacetone phosphate (or glycerone phosphate) from glycolysis is used by the cytosolic enzyme glycerol-3-phosphate dehydrogenase [NAD(+)] to synthesize sn-glycerol 3-phosphate. Second, the mitochondrial outer membrane enzyme glycerol-3-phosphate acyltransferase esterifies an acyl-group to the sn-1 position of sn-glycerol 3-phosphate to form 1-acyl-sn-glycerol 3-phosphate (lysophosphatidic acid or LPA). Third, the enzyme 1-acyl-sn-glycerol-3-phosphate acyltransferase converts LPA into phosphatidic acid (PA or 1,2-diacyl-sn-glycerol 3-phosphate) by esterifying an acyl-group to the sn-2 position of the glycerol backbone. PA is then transferred to the inner mitochondrial membrane to continue cardiolipin synthesis. Fourth, magnesium-dependent phosphatidate cytidylyltransferase catalyzes the conversion of PA into CDP-diacylglycerol. Fifth, CDP-diacylglycerol--glycerol-3-phosphate 3-phosphatidyltransferase synthesizes phosphatidylglycerophosphate (PGP). Sixth, phosphatidylglycerophosphatase and protein-tyrosine phosphatase dephosphorylates PGP to form phosphatidylglycerol (PG). Last, cardiolipin synthase catalyzes the synthesis of cardiolipin by transferring a phosphatidyl group from a second CDP-diacylglycerol to PG. It requires a divalent metal cation cofactor.

References:
PMID 21676256, PMID 22409430, PMID 21985965, PMID 10731132, PMID 12537568, PMID 12537572